One subsystem of Cylindrospermopsis_SEED_model (TZhang-ui/cyanobacteria-thermal-boundaries), a genome-scale metabolic model of an organism or community that the file does not name: 7 reactions and 5 genes.
The model file names no subsystems; reactions are grouped by the subsystem or pathway that their identifiers have in BiGG, VMH, KEGG or MetaCyc, so a group may be only a fragment of its pathway.

1. LL-2,6-Diaminoheptanedioate 2-epimerase, EC 5.1.1.7
   LL-2,6-Diaminopimelate <-> meso-2,6-Diaminopimelate  (cytosol_0)
   Genes: HGD76_11610

2. meso 2 6 diaminoheptanedioate carboxy lyase L lysine forming, EC 4.1.1.20
   H+ + meso-2,6-Diaminopimelate -> CO2 + L-Lysine  (cytosol_0)
   Genes: HGD76_21540

3. UDP N acetylmuramoyl L alanyl D glutamate L meso 2 6 diaminoheptanedioate gamma ligase ADP forming, EC 6.3.2.13
   UDP-N-acetylmuramoyl-L-alanyl-D-glutamate + meso-2,6-Diaminopimelate + ATP -> Phosphate + UDP-N-acetylmuramoyl-L-alanyl-D-gamma-glutamyl-meso-2-6-diaminopimelate + ADP + H+  (cytosol_0)
   Genes: unknown gene

4. UDP N acetylmuramoyl L alanyl D glutamyl meso 2 6 diaminoheptanedioate D alanyl D alanine ligaseADP forming, EC 6.3.2.10, 6.3.2.15
   UDP-N-acetylmuramoyl-L-alanyl-D-gamma-glutamyl-meso-2-6-diaminopimelate + Ala-Ala + ATP -> UDP-N-acetylmuramoyl-L-alanyl-D-glutamyl-6-carboxy-L-lysyl-D-alanyl- D-alanine + Phosphate + H+ + ADP  (cytosol_0)
   Genes: unknown gene

5. rxn03012, EC 3.5.99.-
   L-2-Amino-6-oxopimelate -> H2O + H+ + tetrahydrodipicolinate  (cytosol_0)
   Genes: unknown gene

6. LL-2,6-diaminoheptanedioate:2-oxoglutarate aminotransferase, EC 2.6.1.83
   2-Oxoglutarate + LL-2,6-Diaminopimelate -> H2O + L-Glutamate + H+ + tetrahydrodipicolinate  (cytosol_0)
   Genes: HGD76_19610

7. acetyl CoA 2 oxoglutarate C acetyltransferase thioester hydrolysing carboxymethyl forming, EC 2.3.3.14, 4.1.3.21
   H2O + Acetyl-CoA + 2-Oxoglutarate -> CoA + H+ + Homocitrate  (cytosol_0)
   Genes: HGD76_20270 or HGD76_05930

Genes: HGD76_11610, HGD76_21540, HGD76_19610, HGD76_20270, HGD76_05930

Subsystem: Lysine biosynthesis